Pathway: Nucleotide excision repair - Sphingopyxis sp. EG6
KEGG pathway speg03420
Organism: Sphingopyxis sp. EG6 (Prokaryotes > Bacteria > Alphaproteobacteria > Sphingopyxis)
Derived from the reference map by orthology, which does not show that the pathway is active here.
Only part of this genome's gene assignments is listed here.
Class: Genetic Information Processing > Replication and repair

## Genes
  SPYCW_0306: DNA ligase (NAD+) [K01972; EC 6.5.1.2]
  SPYCW_0709: DNA polymerase I [K02335; EC 2.7.7.7]
  SPYCW_1569: UvrD/REP helicase [K03657; EC 5.6.2.4]
  uvrA (SPYCW_1186): excinuclease ABC subunit A [K03701]
  uvrB (SPYCW_1064): excinuclease ABC subunit B [K03702]
  uvrC (SPYCW_1415): excinuclease ABC subunit C [K03703]
  SPYCW_2494: transcription-repair coupling factor (superfamily II helicase) [K03723; EC 5.6.2.4]
